One subsystem of MCF7_ecModel (SysBioChalmers/EnzymeConstrained_humanModels), a genome-scale metabolic model of Homo sapiens: 26 reactions and 18 genes.

reaction | equation | compartment | EC | gene rule | PMID
(arm) | (13Z)-eicosenoyl-CoA + FAD → pmet_HMR_3240 | mitochondria | - | ACADVL or ACADM or ACAD9 | -
(arm) | H2O + trans,cis-2,13-eicosadienoyl-CoA → pmet_HMR_3241 | mitochondria | - | HADHA or ECHS1 | -
(arm) | 3(S)-hydroxy-13-cis-eicosenoyl-CoA + NAD+ → pmet_HMR_3242 | mitochondria | - | HSD17B10 or HADHA or HADH | -
(arm) | 3-oxo-13-cis-eicosenoyl-CoA + CoA → pmet_HMR_3243 | mitochondria | - | HADHA or HADHB or ACAA2 | -
(arm) | cis-vaccenoyl-CoA + FAD → pmet_HMR_3244 | mitochondria | - | ACADVL or ACADM or ACAD9 | -
(arm) | H2O + trans,cis-octadeca-2,11-dienoyl-CoA → pmet_HMR_3245 | mitochondria | - | HADHA or ECHS1 | -
(arm) | (S)-3-hydroxy-11-cis-octadecenoyl-CoA + NAD+ → pmet_HMR_3246 | mitochondria | - | HSD17B10 or HADHA or HADH | -
(arm) | 3-oxo-11-cis-octadecenoyl-CoA + CoA → pmet_HMR_3247 | mitochondria | - | HADHA or HADHB or ACAA2 | -
(arm) | FAD + palmitoleoyl-CoA → pmet_HMR_3250 | mitochondria | - | ACADVL or ACADM or ACAD9 | -
(arm) | H2O + trans,cis-hexadeca-2,9-dienoyl-CoA → pmet_HMR_3252 | mitochondria | - | HADHA or ECHS1 | -
(arm) | (S)-3-hydroxypalmitoleoyl-CoA + NAD+ → pmet_HMR_3254 | mitochondria | - | HSD17B10 or HADHA or HADH | -
(arm) | 3-oxopalmitoleoyl-CoA + CoA → pmet_HMR_3256 | mitochondria | - | HADHA or HADHB or ACAA2 | -
(arm) | (7Z)-tetradecenoyl-CoA + FAD → pmet_HMR_3258 | mitochondria | - | ACADVL or ACADM or ACAD9 | -
(arm) | H2O + trans,cis-myristo-2,7-dienoyl-CoA → pmet_HMR_3260 | mitochondria | - | HADHA or ECHS1 | -
(arm) | cis-(3S)-hydroxytetradec-7-enoyl-CoA + NAD+ → pmet_HMR_3262 | mitochondria | - | HSD17B10 or HADHA or HADH | -
(arm) | 3-oxomyrist-7-enoyl-CoA + CoA → pmet_HMR_3264 | mitochondria | - | HADHA or HADHB or ACAA2 | -
(arm) | (2E)-dodecenoyl-CoA → pmet_HMR_3272 | mitochondria | - | ECH1 or ECI1 or ECI2 | -
(arm) | (13Z)-eicosenoyl-CoA + O2 → pmet_HMR_3356 | peroxisome | - | ACOX3 or ACOX1 | -
(No1) | H2O [peroxisome] + trans,cis-2,13-eicosadienoyl-CoA [peroxisome] + 1.52877e-07 prot_Q08426 [extracellular] → 3(S)-hydroxy-13-cis-eicosenoyl-CoA [peroxisome] | several | - | EHHADH | -
(arm) | 3(S)-hydroxy-13-cis-eicosenoyl-CoA + NAD+ → pmet_HMR_3358 | peroxisome | - | EHHADH or HSD17B4 | -
(arm) | 3-oxo-13-cis-eicosenoyl-CoA + CoA → pmet_HMR_3359 | peroxisome | - | ACAA1 or MYO5B | -
(arm) | cis-vaccenoyl-CoA + O2 → pmet_HMR_3360 | peroxisome | - | ACOX3 or ACOX1 | -
(No1) | H2O [peroxisome] + trans,cis-octadeca-2,11-dienoyl-CoA [peroxisome] + 1.52877e-07 prot_Q08426 [extracellular] → (S)-3-hydroxy-11-cis-octadecenoyl-CoA [peroxisome] | several | - | EHHADH | -
(arm) | (S)-3-hydroxy-11-cis-octadecenoyl-CoA + NAD+ → pmet_HMR_3362 | peroxisome | - | EHHADH or HSD17B4 | -
(arm) | 3-oxo-11-cis-octadecenoyl-CoA + CoA → pmet_HMR_3363 | peroxisome | - | ACAA1 or MYO5B | -
(reversible) (arm) | (5Z)-dodecenoyl-CoA → pmet_HMR_3272_REV | mitochondria | - | ECH1 or ECI1 or ECI2 | -

Genes: ACADVL, ACADM, ACAD9, HADHA, ECHS1, HSD17B10, HADH, HADHB, ACAA2, ECH1, ECI1, ECI2, ACOX3, ACOX1, EHHADH, HSD17B4, ACAA1, MYO5B

Subsystem: Beta oxidation of unsaturated fatty acids (n-7) (mitochondrial)